AGORA2 Enterobacter hormaechei FDAARGOS 68: Fructose and mannose metabolism
Organism: Enterobacter hormaechei FDAARGOS 68
18 reactions and 18 genes.

1. D-Fructose 1-Phosphate D-Glyceraldehyde-3-Phosphate-Lyase, EC 4.1.2.13
   D-Fructose 1-phosphate <=> Dihydroxyacetone phosphate + D-Glyceraldehyde  (cytosol)
   Genes: Enterobacter_hormaechei_FDAARGOS_68__.RAST.CDS.593

2. L-fuculose 1-phosphate aldolase, EC 4.1.2.17
   L-Fuculose 1-phosphate <=> Dihydroxyacetone phosphate + (S)-lactaldehyde  (cytosol)
   Genes: Enterobacter_hormaechei_FDAARGOS_68__.RAST.CDS.3122

3. Rhamnulose-1-phosphate aldolase, EC 4.1.2.19
   L-Rhamnulose 1-phosphate <=> Dihydroxyacetone phosphate + (S)-lactaldehyde  (cytosol)
   Genes: Enterobacter_hormaechei_FDAARGOS_68__.RAST.CDS.4214

4. L-fucose isomerase, EC 5.3.1.25
   L-fucose <=> L-fuculose  (cytosol)
   Genes: Enterobacter_hormaechei_FDAARGOS_68__.RAST.CDS.3116

5. L-fuculokinase, EC 2.7.1.51
   ATP + L-fuculose => ADP + L-Fuculose 1-phosphate + H+  (cytosol)
   Genes: Enterobacter_hormaechei_FDAARGOS_68__.RAST.CDS.3115

6. Hexokinase (D-Mannose:ATP), EC 2.7.1.1, 2.7.1.7
   ATP + D-Mannose => ADP + H+ + D-Mannose 6-phosphate  (cytosol)

7. Mannose-6-Phosphate Isomerase, EC 5.3.1.8
   D-Mannose 6-phosphate <=> D-Fructose 6-phosphate  (cytosol)
   Genes: (Enterobacter_hormaechei_FDAARGOS_68__.RAST.CDS.1376 or Enterobacter_hormaechei_FDAARGOS_68__.RAST.CDS.2181) or Enterobacter_hormaechei_FDAARGOS_68__.RAST.CDS.3440

8. mannitol-1-phosphate 5-dehydrogenase, EC 1.1.1.17
   D-Mannitol 1-phosphate + NAD+ <=> D-Fructose 6-phosphate + H+ + NADH  (cytosol)
   Genes: Enterobacter_hormaechei_FDAARGOS_68__.RAST.CDS.4286

9. sorbitol-6-phosphate dehydrogenase, EC 1.1.1.140
   NAD+ + D-Sorbitol 6-phosphate <=> D-Fructose 6-phosphate + H+ + NADH  (cytosol)
   Genes: Enterobacter_hormaechei_FDAARGOS_68__.RAST.CDS.789

10. Phosphomannomutase, EC 5.4.2.8
   D-Mannose 1-phosphate <=> D-Mannose 6-phosphate  (cytosol)
   Genes: Enterobacter_hormaechei_FDAARGOS_68__.RAST.CDS.1377

11. Mannose-1-Phosphate Guanylyltransferase (GDP), EC 2.7.7.22
   GDP + H+ + D-Mannose 1-phosphate => GDP-alpha-D-mannose(2-) + phosphate  (cytosol)
   Genes: Enterobacter_hormaechei_FDAARGOS_68__.RAST.CDS.1376

12. GDP-D-Mannose Dehydratase, EC 4.2.1.47
   GDP-alpha-D-mannose(2-) => GDP-4-dehydro-6-deoxy-alpha-D-mannose(2-) + H2O  (cytosol)
   Genes: Enterobacter_hormaechei_FDAARGOS_68__.RAST.CDS.1372

13. GDP-L-Fucose Synthase, EC 1.1.1.271
   GDP-4-dehydro-6-deoxy-alpha-D-mannose(2-) + H+ + NADPH => GDP-L-fucose(2-) + NADP+  (cytosol)
   Genes: Enterobacter_hormaechei_FDAARGOS_68__.RAST.CDS.1373

14. Alpha-galactosidase (EC 3.2.1.22)
   H2O + mannotriose (beta-1,4) <=> D-Galactose + Melibiose  (cytosol)
   Genes: Enterobacter_hormaechei_FDAARGOS_68__.RAST.CDS.4203

15. L-rhamnose isomerase, EC 5.3.1.14
   L-Rhamnose <=> L-Rhamnulose  (cytosol)
   Genes: Enterobacter_hormaechei_FDAARGOS_68__.RAST.CDS.4215

16. rhamnulokinase, EC 2.7.1.5
   ATP + L-Rhamnulose => ADP + H+ + L-Rhamnulose 1-phosphate  (cytosol)
   Genes: Enterobacter_hormaechei_FDAARGOS_68__.RAST.CDS.4216

17. xylose isomerase, EC 5.3.1.5
   D-glucose <=> D-Fructose  (cytosol)
   Genes: Enterobacter_hormaechei_FDAARGOS_68__.RAST.CDS.4313

18. Hexokinase (D-Fructose:ATP), EC 2.7.1.1, 2.7.1.4
   ATP + D-Fructose => ADP + D-Fructose 6-phosphate + H+  (cytosol)
   Genes: Enterobacter_hormaechei_FDAARGOS_68__.RAST.CDS.1921

Genes: Enterobacter_hormaechei_FDAARGOS_68__.RAST.CDS.593, Enterobacter_hormaechei_FDAARGOS_68__.RAST.CDS.3116, Enterobacter_hormaechei_FDAARGOS_68__.RAST.CDS.3115, Enterobacter_hormaechei_FDAARGOS_68__.RAST.CDS.3122, Enterobacter_hormaechei_FDAARGOS_68__.RAST.CDS.1373, Enterobacter_hormaechei_FDAARGOS_68__.RAST.CDS.1372, Enterobacter_hormaechei_FDAARGOS_68__.RAST.CDS.1921, Enterobacter_hormaechei_FDAARGOS_68__.RAST.CDS.4286, Enterobacter_hormaechei_FDAARGOS_68__.RAST.CDS.1376, Enterobacter_hormaechei_FDAARGOS_68__.RAST.CDS.2181, Enterobacter_hormaechei_FDAARGOS_68__.RAST.CDS.3440, Enterobacter_hormaechei_FDAARGOS_68__.RAST.CDS.4203, Enterobacter_hormaechei_FDAARGOS_68__.RAST.CDS.1377, Enterobacter_hormaechei_FDAARGOS_68__.RAST.CDS.4215, Enterobacter_hormaechei_FDAARGOS_68__.RAST.CDS.4216, Enterobacter_hormaechei_FDAARGOS_68__.RAST.CDS.4214, Enterobacter_hormaechei_FDAARGOS_68__.RAST.CDS.789, Enterobacter_hormaechei_FDAARGOS_68__.RAST.CDS.4313